# Mismatch repair - Borrelia hermsii CC1
KEGG pathway bhi03430
Organism: Borrelia hermsii CC1 (Prokaryotes > Bacteria > Spirochaetota > Borrelia)
Genes are placed on KEGG's reference pathway by orthology. The organism may not use every step.
Only part of this genome's gene assignments is listed here.
Class: Genetic Information Processing > Replication and repair

[Genes]
ligA (L283_02760): DNA ligase (NAD+) [K01972; EC 6.5.1.2]
L283_02300: DNA polymerase III subunits gamma and tau [K02343; EC 2.7.7.7]
L283_04035: DNA mismatch repair protein MutS [K03555]
L283_01020: DNA mismatch repair protein MutL [K03572]
